AGORA2 Acinetobacter sp SH024: Tetrahydrobiopterin metabolism
Organism: Acinetobacter sp SH024
3 reactions and 3 genes.

- 6,7-dihydrobiopterin + H+ + NADH -> NAD+ + 5,6,7,8-tetrahydrobiopterin in the cytosol. 6, 7-Dihydropteridine Reductase (EC 1.5.1.34), encoded by HMPREF0013_RS13555 or HMPREF0013_RS16140.
- GTP + H2O -> 7,8-dihydroneopterin 3-triphosphate(4-) + Formate + H+ in the cytosol. GTP Cyclohydrolase I (EC 3.5.4.16), encoded by HMPREF0013_RS15075.
- 6,7-dihydrobiopterin + H+ + NADPH -> NADP+ + 5,6,7,8-tetrahydrobiopterin in the cytosol. NADPH:6, 7-Dihydropteridine Oxidoreductase Ec:1.5.1.34, encoded by HMPREF0013_RS13555 or HMPREF0013_RS16140.

Genes: HMPREF0013_RS13555, HMPREF0013_RS16140, HMPREF0013_RS15075